Unassigned in Escherichia coli 96 0497
Subsystem of AGORA2 Escherichia coli 96 0497, a genome-scale metabolic model of Escherichia coli 96 0497, version 2.01. It holds 5 reactions and 9 genes.

- ATP + H+ + Propionate -> Propinol adenylate + Diphosphate in the cytosol. Propanoate:CoA ligase (AMP-forming) irreversible, encoded by WP_000078239.1 or EC960497_RS02230.
- Propinol adenylate + CoA <-> AMP + H+ + Propanoyl-CoA in the cytosol. Propinol Adenylate:Coa Ligase (AMP-Forming) Ec:6.2.1.17 Ec:6.2.1.1, encoded by EC960497_RS02230 or WP_000078239.1.
- ATP + D-glycerate -> 3-Phospho-D-glycerate + ADP + H+ in the cytosol. ATP:(R)-Glycerate 3-Phosphotransferase Ec:2.7.1.31, encoded by (WP_001299416.1 or EC960497_RS21175 or WP_000706355.1) or (EC960497_RS10860 or EC960497_RS14760 or WP_000789751.1).
- Isocitrate + NADP+ <-> oxalatosuccinate(3-) + H+ + NADPH in the cytosol. Isocitrate:NADP+ Oxidoreductase (Decarboxylating) Ec:1.1.1.42, encoded by EC960497_RS17315.
- oxalatosuccinate(3-) + H+ -> 2-Oxoglutarate + CO2 in the cytosol. Oxalosuccinate:NADP+ Oxidoreductase (Decarboxylating) Ec:1.1.1.42, encoded by EC960497_RS17315.